# Cardiolipin Biosynthesis CL(i-14:0/19:0/i-21:0/i-22:0) (PW333946)

Organism: Mus musculus
Category: Metabolic
Propagated by homology from PW247497

## Reactions among these elements
1. Dihydroxyacetone phosphate + NADH => Glycerol 3-phosphate + NAD; enzyme: Glycerol-3-phosphate dehydrogenase [NAD(+)], cytoplasmic (Gpd1)
2. Isotetradecanoyl-CoA + Glycerol 3-phosphate => Coenzyme A + LysoPA(i-14:0/0:0); enzyme: Glycerol-3-phosphate acyltransferase

## Proteins
Glycerol-3-phosphate dehydrogenase [NAD(+)], cytoplasmic (Gpd1, P13707); Glycerol-3-phosphate dehydrogenase [NAD(+)], cytoplasmic (Gpd1, Q5DTS5); 1-Acyl-sn-glycerol-3-phosphate acyltransferase epsilon (Agpat5, Q9D1E8); 1-acyl-sn-glycerol-3-phosphate acyltransferase epsilon (Agpat5, Q8CGN6); Phosphatidate cytidylyltransferase 2 (Cds2, Q99L43); Phosphatidate cytidylyltransferase 2 (Cds2, Q6NSU1); CDP-diacylglycerol--glycerol-3-phosphate 3-phosphatidyltransferase, mitochondrial (Pgs1, Q8BHF7); CDP-diacylglycerol--glycerol-3-phosphate 3-phosphatidyltransferase, mitochondrial (Pgs1, Q8R4R7); Phosphatidylglycerophosphatase and protein-tyrosine phosphatase 1 (Ptpmt1, Q66GT5); Phosphatidylglycerophosphatase and protein-tyrosine phosphatase 1 (Ptpmt1, Q9D622); Glycerol-3-phosphate acyltransferase; Cardiolipin synthase

## Genes in the diagram
Gpam, Crls1

## Metabolites
CDP-DG(i-21:0/i-22:0); Coenzyme A; Cytidine monophosphate; Cytidine triphosphate; Dihydroxyacetone phosphate; Glycerol 3-phosphate; Hydrogen Ion; Isotetradecanoyl-CoA; LysoPA(i-14:0/0:0); NAD; NADH; Nonadecanoyl-CoA; PG(16:0/16:0); Phosphate; Pyrophosphate; Water

## Description
Cardiolipin (CL) is an important component of the inner mitochondrial membrane where it constitutes about 20% of the total lipid composition. It is essential for the optimal function of numerous enzymes that are involved in mitochondrial energy metabolism (Wikipedia). Cardiolipin biosynthesis occurs mainly in the mitochondria, but there also exists an alternative synthesis route for CDP-diacylglycerol that takes place in the endoplasmic reticulum. This second route may supplement this pathway. All membrane-localized enzymes are coloured dark green in the image. First, dihydroxyacetone phosphate (or glycerone phosphate) from glycolysis is used by the cytosolic enzyme glycerol-3-phosphate dehydrogenase [NAD(+)] to synthesize sn-glycerol 3-phosphate. Second, the mitochondrial outer membrane enzyme glycerol-3-phosphate acyltransferase esterifies an acyl-group to the sn-1 position of sn-glycerol 3-phosphate to form 1-acyl-sn-glycerol 3-phosphate (lysophosphatidic acid or LPA). Third, the enzyme 1-acyl-sn-glycerol-3-phosphate acyltransferase converts LPA into phosphatidic acid (PA or 1,2-diacyl-sn-glycerol 3-phosphate) by esterifying an acyl-group to the sn-2 position of the glycerol backbone. PA is then transferred to the inner mitochondrial membrane to continue cardiolipin synthesis. Fourth, magnesium-dependent phosphatidate cytidylyltransferase catalyzes the conversion of PA into CDP-diacylglycerol. Fifth, CDP-diacylglycerol--glycerol-3-phosphate 3-phosphatidyltransferase synthesizes phosphatidylglycerophosphate (PGP). Sixth, phosphatidylglycerophosphatase and protein-tyrosine phosphatase dephosphorylates PGP to form phosphatidylglycerol (PG). Last, cardiolipin synthase catalyzes the synthesis of cardiolipin by transferring a phosphatidyl group from a second CDP-diacylglycerol to PG. It requires a divalent metal cation cofactor.